One subsystem of Path2Models BMID000000140246, a genome-scale metabolic model of Rhodopseudomonas palustris (strain BisA53): 4 reactions and 9 genes.
The model assigns no subsystems; reactions are grouped by the KEGG pathway of their KEGG reaction, so a group may be only a fragment of its pathway. Arrows are two-way because the pipeline did not curate directions.

- 2,4-Diamino-6-nitrotoluene <-> 2,4-Diamino-6-hydroxylaminotoluene in the intracellular. R08034 (EC 1.12.7.2, 1.12.99.6, 1.2.7.1, 1.2.7.4, 1.2.99.2, 2.1.1.245), encoded by RPE_1460 or RPE_1655 or RPE_1656 or RPE_4323 or RPE_4568 or RPE_4570 or RPE_1231 or RPE_1232.
- H2O + 2-hydroxylamino-4,6-dinitrotoluene + 2 NAD(+) <-> 2 H(+) + 2 NADH(2-) + 2,4,6-trinitrotoluene in the intracellular. R08042 (EC 1.-.-.-), encoded by RPE_1385.
- 2 H(+) + 2 NADH(2-) + 2,4,6-trinitrotoluene <-> 4-hydroxylamino-2,6-dinitrotoluene + H2O + 2 NAD(+) in the intracellular. R08017 (EC 1.-.-.-), encoded by RPE_1385.
- 2 H(+) + 2,4,6-trinitrotoluene + 2 NADPH <-> 4-hydroxylamino-2,6-dinitrotoluene + H2O + 2 NADP(+) in the intracellular. R08014 (EC 1.-.-.-, 1.7.1.-), encoded by RPE_1385.

Genes: RPE_1460, RPE_1655, RPE_1656, RPE_4323, RPE_4568, RPE_4570, RPE_1231, RPE_1232, RPE_1385

Subsystem: Nitrotoluene degradation